Pathway: 2-Oxocarboxylic acid metabolism - Treponema pedis
KEGG pathway tped01210
Organism: Treponema pedis (Prokaryotes > Bacteria > Spirochaetota > Treponema)
The steps and any description are KEGG's general ones. This genome's genes are matched to them by orthology.
Class: Pathway map

[Pyruvate oxidation, pyruvate => acetyl-CoA (module M00307, complete in this genome)]
1. Pyruvate + Thiamin diphosphate => 2-(alpha-Hydroxyethyl)thiamine diphosphate. Reaction R00014. No gene is listed for this step.
2. 2-(alpha-Hydroxyethyl)thiamine diphosphate + Enzyme N6-(lipoyl)lysine => [Dihydrolipoyllysine-residue acetyltransferase] S-acetyldihydrolipoyllysine + Thiamin diphosphate. Reaction R03270. No gene is listed for this step.
3. [Dihydrolipoyllysine-residue acetyltransferase] S-acetyldihydrolipoyllysine => Acetyl-CoA + Enzyme N6-(dihydrolipoyl)lysine. Reaction R02569. No gene is listed for this step.
- Alternative to steps 1-3: Pyruvate => Acetyl-CoA. Pyruvate + CoA + NAD+ <=> Acetyl-CoA + CO2 + NADH + H+ (R00209, EC 1.2.1.104). Catalysed by dihydrolipoyl dehydrogenase: lpdA (TPE_1433). Alternatively: 2 Reduced ferredoxin + Acetyl-CoA + CO2 + 2 H+ <=> 2 Oxidized ferredoxin + Pyruvate + CoA (R01196, EC 1.2.7.1). Catalysed by pyruvate-ferredoxin/flavodoxin oxidoreductase: TPE_0803. Alternatively: Pyruvate + CoA + Oxidized flavodoxin <=> Acetyl-CoA + CO2 + Reduced flavodoxin (R10866, EC 1.2.8.1). Catalysed by pyruvate-ferredoxin/flavodoxin oxidoreductase: TPE_0803.
4. Enzyme N6-(dihydrolipoyl)lysine => Enzyme N6-(lipoyl)lysine. Enzyme N6-(dihydrolipoyl)lysine + NAD+ <=> Enzyme N6-(lipoyl)lysine + NADH + H+ (R07618, EC 1.8.1.4). Catalysed by dihydrolipoyl dehydrogenase: lpdA.

[Further reactions]
- 2-Oxoglutarate => Succinyl-CoA. 2-Oxoglutarate + CoA + NAD+ <=> Succinyl-CoA + CO2 + NADH + H+ (R08549, EC 1.2.1.105). Catalysed by dihydrolipoyl dehydrogenase: lpdA.
- 2-Oxoadipate => Glutaryl-CoA. 2-Oxoadipate + CoA + NAD+ <=> Glutaryl-CoA + CO2 + NADH + H+ (R01933, EC 1.2.1.-). Catalysed by dihydrolipoyl dehydrogenase: lpdA.
- 3-Methyl-2-oxobutanoic acid => 2-Methylpropanoyl-CoA. 3-Methyl-2-oxobutanoic acid + CoA + NAD+ <=> 2-Methylpropanoyl-CoA + CO2 + NADH + H+ (R01210, EC 1.2.1.25). Catalysed by dihydrolipoyl dehydrogenase: lpdA.
- (S)-3-Methyl-2-oxopentanoic acid => (S)-2-Methylbutanoyl-CoA. (S)-3-Methyl-2-oxopentanoic acid + CoA + NAD+ <=> (S)-2-Methylbutanoyl-CoA + CO2 + NADH + H+ (R03171, EC 1.2.1.25). Catalysed by dihydrolipoyl dehydrogenase: lpdA.
- 4-Methyl-2-oxopentanoate => 3-Methylbutanoyl-CoA. 4-Methyl-2-oxopentanoate + CoA + NAD+ <=> 3-Methylbutanoyl-CoA + CO2 + NADH + H+ (R01651, EC 1.2.1.25). Catalysed by dihydrolipoyl dehydrogenase: lpdA.

[Modules complete in this genome]
- Pyruvate oxidation, pyruvate => acetyl-CoA (M00307)
